Flavobacterium_sp_A33_bc77_testmultiplegenomes (TheMEMOLab/SalmonMicrobialGenomeAtlas_SMGA): Others
Organism: an organism or community that the file does not name
3 reactions and 4 genes.

1. NG,NG-Dimethyl-L-arginine dimethylamidohydrolase
   NG,NG-Dimethyl-L-arginine + H2O <-> L-citrulline + Dimethylamine  (cytosol)
   Genes: Flavobacterium_sp._A33_bc77__testmultiplegenomes.RAST.CDS.3183

2. NADPH protein-disulfide oxidoreductase
   NADP+ + Protein dithiol <-> H+ + NADPH + Protein disulfide  (cytosol)
   Genes: Flavobacterium_sp._A33_bc77__testmultiplegenomes.RAST.CDS.1054

3. Peptide-methionine thioredoxin-disulfide S-oxidoreductase
   H2O + Peptide-L-methionine + Oxidized thioredoxin <-> Peptide-L-methionine (R)-S-oxide + Reduced thioredoxin  (cytosol)
   Genes: Flavobacterium_sp._A33_bc77__testmultiplegenomes.RAST.CDS.3829 or Flavobacterium_sp._A33_bc77__testmultiplegenomes.RAST.CDS.803